Prokaryote_Universal (emmamglass/reconstructor): trehalose biosynthesis I
Organism: an organism or community that the file does not name
3 reactions.
The model file names no subsystems; reactions are grouped by the subsystem or pathway that their identifiers have in BiGG, VMH, KEGG or MetaCyc, so a group may be only a fragment of its pathway.

- UDP-glucose + D-glucose-6-phosphate ⇌ UDP + Trehalose 6-phosphate in the cytosol. UDPglucose:D-glucose-6-phosphate 1-alpha-D-glucosyltransferase (EC 2.4.1.15), no gene assigned.
- 6-O-phosphonato-alpha-D-glucopyranose + UDP-GLUCOSE ⇌ UDP + Trehalose 6-phosphate in the cytosol. Alpha,Alpha-Trehalose Phosphate Synthase (Udp-Forming) (EC 2.4.1.15), no gene assigned.
- 6-O-phosphonato-alpha-D-glucopyranose + UDP-GLUCOSE ⇌ UDP + Trehalose 6-phosphate in the cytosol. Udp-Glucose-Glucosephosphate Glucosyltransferase (EC 2.4.1.15), no gene assigned.